Gut microbiome atlas model msp_0060: beta-Alanine metabolism
Organism: Lachnospiraceae bacterium CIM:MAG 844 / Firmicutes bacterium CAG:95 (metagenomic species pangenome msp_0060)
3 reactions.
The model file names no subsystems; reactions are grouped by the subsystem or pathway that their identifiers have in BiGG, VMH, KEGG or MetaCyc, so a group may be only a fragment of its pathway.

1. beta-Aminopropion aldehyde:NAD+ oxidoreductase, EC 1.2.1.3
   H2O + NAD + 3-Aminopropanal => NADH + 2 H+ + beta-Alanine  (cytosol)

2. L-Lysine:beta-alanine ligase (AMP-forming), EC 6.3.2.11
   ATP + L-Lysine + beta-Alanine => PPi + AMP + beta-Alanyl-L-lysine  (cytosol)

3. L-Arginine:beta-alanine ligase (AMP-forming), EC 6.3.2.11
   ATP + L-Arginine + beta-Alanine => PPi + AMP + beta-Alanyl-L-arginine  (cytosol)